A KEGG organism pathway
Organism: Helicobacter pylori 35A (Prokaryotes > Bacteria > Campylobacterota > Helicobacter)
The steps and any description are KEGG's general ones. This genome's genes are matched to them by orthology.

Reactions:
D-Glucose 1-phosphate => UDP-glucose. UTP + D-Glucose 1-phosphate <=> Diphosphate + UDP-glucose (R00289, EC 2.7.7.9). Catalysed by UTP--glucose-1-phosphate uridylyltransferase: galU (HMPREF4655_20954).
D-Glucose 1-phosphate <=> D-Glucose 6-phosphate (R08639, EC 5.4.2.2). Catalysed by phosphomannomutase / phosphoglucomutase: HMPREF4655_21467.
D-Glucose => D-Glucose 6-phosphate. ATP + D-Glucose <=> ADP + D-Glucose 6-phosphate (R00299, EC 2.7.1.2). Catalysed by glucokinase: glk (HMPREF4655_21292).
D-Glucose 6-phosphate <=> D-Fructose 6-phosphate (R00771, EC 5.3.1.9). Catalysed by glucose-6-phosphate isomerase: pgi (HMPREF4655_21357).

The pathway described above: Starch and sucrose metabolism - Helicobacter pylori 35A
KEGG pathway hpo00500
Class: Metabolism > Carbohydrate metabolism
